One subsystem of Path2Models BMID000000140420, a genome-scale metabolic model of Hirschia baltica (strain ATCC 49814 / DSM 5838 / IFAM 1418): 36 reactions and 42 genes.
The model assigns no subsystems; reactions are grouped by the KEGG pathway of their KEGG reaction, so a group may be only a fragment of its pathway. Arrows are two-way because the pipeline did not curate directions.

1. succinyl-CoA:acetoacetate CoA-transferase, EC 2.8.3.5
   acetoacetate + succinyl-CoA(5-) <-> acetoacetyl-CoA(4-) + succinate(2-)  (intracellular)
   Genes: Hbal_1594 or Hbal_1595
   KEGG R00410

2. Acetyl-CoA:acetyl-CoA C-acetyltransferase, EC 2.3.1.16, 2.3.1.9
   CoA + acetoacetyl-CoA(4-) <-> 2 acetyl-CoA(4-)  (intracellular)
   Genes: Hbal_0930 or Hbal_2198 or Hbal_2835
   KEGG R00238

3. (S)-3-hydroxy-3-methylglutaryl-CoA acetoacetate-lyase (acetyl-CoA-forming), EC 4.1.3.4
   acetoacetate + acetyl-CoA(4-) <-> (3S)-3-hydroxy-3-methylglutaryl-CoA(5-)  (intracellular)
   Genes: Hbal_1509 or MetaCyc_GHMV_1529_MONOMER
   KEGG R01360

4. (S)-3-Hydroxy-3-methylglutaryl-CoA hydro-lyase (trans-3-methylglutaconyl-CoA-forming), EC 4.2.1.18
   H2O + 3-methylglutaconyl-CoA <-> (3S)-3-hydroxy-3-methylglutaryl-CoA(5-)  (intracellular)
   Genes: Hbal_2015
   KEGG R02085

5. 3-Methylcrotonoyl-CoA:carbon-dioxide ligase (ADP-forming), EC 6.4.1.4
   H(+) + ADP + phosphate + 3-methylglutaconyl-CoA <-> ATP + 3-methylbut-2-enoyl-CoA + bicarbonate  (intracellular)
   Genes: Hbal_1602 or Hbal_1603
   KEGG R04138

6. Propanoyl-CoA:carbon-dioxide ligase (ADP-forming), EC 6.4.1.3
   H(+) + (S)-methylmalonyl-CoA(5-) + ADP + phosphate <-> ATP + bicarbonate + propionyl-CoA(4-)  (intracellular)
   Genes: Hbal_1488 or Hbal_1489 or Hbal_2044 or Hbal_2048
   KEGG R01859

7. (S)-Methylmalonate semialdehyde:NAD+ oxidoreductase (CoA-propanoylating), EC 1.2.1.27
   CoA + NAD(+) + (S)-methylmalonate semialdehyde <-> NADH(2-) + CO(2) + propionyl-CoA(4-)  (intracellular)
   Genes: Hbal_2703
   KEGG R00935

8. R07603, EC 1.2.4.4
   2 H(+) + (S)-3-methyl-2-oxovalerate + Thiamine diphosphate <-> CO(2) + 2-Methyl-1-hydroxybutyl-TPP  (intracellular)
   Genes: Hbal_1614 or Hbal_1615 or Hbal_1616 or Hbal_1617 or Hbal_1685 or Hbal_2239
   KEGG R07603

9. R07604, EC 1.2.4.4
   H(+) + [Dihydrolipoyllysine-residue (2-methylpropanoyl)transferase] S-(2-methylbutanoyl)dihydrolipoyllysine + Thiamine diphosphate <-> 2-Methyl-1-hydroxybutyl-TPP + Enzyme N6-(lipoyl)lysine  (intracellular)
   Genes: Hbal_1614 or Hbal_1615 or Hbal_1616 or Hbal_1617 or Hbal_1685 or Hbal_2239
   KEGG R07604

10. enzyme N6-(dihydrolipoyl)lysine:NAD+ oxidoreductase, EC 1.8.1.4
   H(+) + NADH(2-) + Enzyme N6-(lipoyl)lysine <-> dihydrolipoylprotein + NAD(+)  (intracellular)
   Genes: Hbal_1617 or Hbal_1685 or Hbal_2239 or Hbal_2244 or Hbal_2245 or Hbal_1614 or Hbal_1615 or Hbal_1616 or Hbal_1686 or Hbal_1687 or Hbal_1688
   KEGG R07618

11. (S)-2-methylbutanoyl-CoA:enzyme N6-(dihydrolipoyl)lysine S-(2-methylbutanoyl)transferase, EC 2.3.1.168
   dihydrolipoylprotein + 2-methylbutanoyl-CoA <-> CoA + [Dihydrolipoyllysine-residue (2-methylpropanoyl)transferase] S-(2-methylbutanoyl)dihydrolipoyllysine  (intracellular)
   Genes: Hbal_1616 or Hbal_1614 or Hbal_1615 or Hbal_1617 or Hbal_1685 or Hbal_2239
   KEGG R03174

12. 2-methylpropanoyl-CoA:enzyme N6-(dihydrolipoyl)lysine S-(2-methylpropanoyl)transferase, EC 2.3.1.168
   dihydrolipoylprotein + isobutyryl-CoA <-> CoA + [Dihydrolipoyllysine-residue (2-methylpropanoyl)transferase] S-(2-methylpropanoyl)dihydrolipoyllysine  (intracellular)
   Genes: Hbal_1616
   KEGG R02662

13. R07600, EC 1.2.4.4
   H(+) + [Dihydrolipoyllysine-residue (2-methylpropanoyl)transferase] S-(2-methylpropanoyl)dihydrolipoyllysine + Thiamine diphosphate <-> 2-Methyl-1-hydroxypropyl-TPP + Enzyme N6-(lipoyl)lysine  (intracellular)
   Genes: Hbal_1614 or Hbal_1615
   KEGG R07600

14. R07599, EC 1.2.4.4
   2 H(+) + 3-methyl-2-oxobutanoate + Thiamine diphosphate <-> CO(2) + 2-Methyl-1-hydroxypropyl-TPP  (intracellular)
   Genes: Hbal_1614 or Hbal_1615
   KEGG R07599

15. R07601, EC 1.2.4.4
   2 H(+) + 4-methyl-2-oxopentanoate + Thiamine diphosphate <-> CO(2) + 3-Methyl-1-hydroxybutyl-TPP  (intracellular)
   Genes: Hbal_1614 or Hbal_1615
   KEGG R07601

16. R07602, EC 1.2.4.4
   H(+) + [Dihydrolipoyllysine-residue (2-methylpropanoyl)transferase] S-(3-methylbutanoyl)dihydrolipoyllysine + Thiamine diphosphate <-> 3-Methyl-1-hydroxybutyl-TPP + Enzyme N6-(lipoyl)lysine  (intracellular)
   Genes: Hbal_1614 or Hbal_1615
   KEGG R07602

17. 3-methylbutanoyl-CoA:enzyme N6-(dihydrolipoyl)lysine S-(3-methylbutanoyl)transferase, EC 2.3.1.168
   dihydrolipoylprotein + isovaleryl-CoA <-> CoA + [Dihydrolipoyllysine-residue (2-methylpropanoyl)transferase] S-(3-methylbutanoyl)dihydrolipoyllysine  (intracellular)
   Genes: Hbal_1616
   KEGG R04097

18. (3R)-beta-leucine:NAD+ oxidoreductase(deaminating), EC 1.4.1.9
   H2O + (3R)-beta-leucine zwitterion + NAD(+) <-> H(+) + NADH(2-) + NH4(+) + 3-oxo-4-methylpentanoate  (intracellular)
   Genes: Hbal_2132
   KEGG R03960

19. L-leucine:NAD+ oxidoreductase (deaminating), EC 1.4.1.9
   H(+) + NADH(2-) + NH4(+) + 4-methyl-2-oxopentanoate <-> L-leucine zwitterion + H2O + NAD(+)  (intracellular)
   Genes: Hbal_2132 or Hbal_0316 or Hbal_0839
   KEGG R01088

20. L-Leucine:2-oxoglutarate aminotransferase, EC 2.6.1.42, 2.6.1.6, 2.6.1.67
   4-methyl-2-oxopentanoate + L-glutamate <-> L-leucine zwitterion + 2-oxoglutarate  (intracellular)
   Genes: Hbal_0316 or Hbal_0839 or Hbal_2132 or MetaCyc_GHMV_319_MONOMER
   KEGG R01090

21. L-Valine:2-oxoglutarate aminotransferase, EC 2.6.1.42, 2.6.1.6
   3-methyl-2-oxobutanoate + L-glutamate <-> L-valine zwitterion + 2-oxoglutarate  (intracellular)
   Genes: Hbal_0316 or Hbal_0839 or Hbal_2132 or MetaCyc_GHMV_319_MONOMER
   KEGG R01214

22. L-Isoleucine:2-oxoglutarate aminotransferase, EC 2.6.1.42, 2.6.1.67
   2-oxoglutarate + L-isoleucine zwitterion <-> (S)-3-methyl-2-oxovalerate + L-glutamate  (intracellular)
   Genes: Hbal_0316 or Hbal_0839 or Hbal_2132 or MetaCyc_GHMV_319_MONOMER
   KEGG R02199

23. L-Isoleucine:oxygen oxidoreductase (deaminating), EC 1.4.3.2
   H2O + L-isoleucine zwitterion + dioxygen <-> NH4(+) + hydrogen peroxide + (S)-3-methyl-2-oxovalerate  (intracellular)
   Genes: Hbal_0316 or Hbal_0839
   KEGG R02197

24. L-Valine:NAD+ oxidoreductase(deaminating), EC 1.4.1.23, 1.4.1.9
   H(+) + NADH(2-) + NH4(+) + 3-methyl-2-oxobutanoate <-> L-valine zwitterion + H2O + NAD(+)  (intracellular)
   Genes: Hbal_2132 or Hbal_0316 or Hbal_0839
   KEGG R01434

25. 3-Hydroxy-2-methylpropanoate:NAD+ oxidoreductase, EC 1.1.1.31, 1.1.1.35
   3-hydroxy-2-isobutyrate + NAD(+) <-> H(+) + NADH(2-) + (S)-methylmalonate semialdehyde  (intracellular)
   Genes: Hbal_0931 or Hbal_2700 or MetaCyc_GHMV_2745_MONOMER
   KEGG R05066

26. (S)-Methylmalonate semialdehyde:NAD+ oxidoreductase, EC 1.2.1.3
   H2O + NAD(+) + (S)-methylmalonate semialdehyde <-> 2 H(+) + NADH(2-) + methylmalonate(2-)  (intracellular)
   Genes: Hbal_2744
   KEGG R03869

27. (2S,3S)-3-hydroxy-2-methylbutanoyl-CoA:NAD+ oxidoreductase, EC 1.1.1.178, 1.1.1.35
   H(+) + NADH(2-) + 2-methylacetoacetyl-CoA(4-) <-> (2S,3S)-3-hydroxy-2-methylbutanoyl-CoA(4-) + NAD(+)  (intracellular)
   Genes: Hbal_0931
   KEGG R04203

28. (2S,3S)-3-Hydroxy-2-methylbutanoyl-CoA hydro-liase, EC 4.2.1.17
   H2O + 2-methylbut-2-enoyl-CoA <-> (2S,3S)-3-hydroxy-2-methylbutanoyl-CoA(4-)  (intracellular)
   Genes: Hbal_0931
   KEGG R04204

29. L-3-amino-isobutanoate:2-oxoglutarate aminotransferase, EC 2.6.1.22
   2-oxoglutarate + (S)-3-aminoisobutyric acid zwitterion <-> L-glutamate + (S)-methylmalonate semialdehyde  (intracellular)
   Genes: MetaCyc_GHMV_346_MONOMER
   KEGG R04188

30. 3-Hydroxyisopentyl-CoA hydro-lyase, EC 4.2.1.17
   H2O + 3-methylbut-2-enoyl-CoA <-> 3-hydroxyisovaleryl-CoA  (intracellular)
   Genes: Hbal_0931
   KEGG R04137

31. 3-methylbutanoyl-CoA:(acceptor) 2,3-oxidoreductase, EC 1.3.8.4, 1.3.8.7, 1.3.99.10, 1.3.99.3
   H(+) + isovaleryl-CoA + FAD <-> H(+) + FADH2 + 3-methylbut-2-enoyl-CoA  (intracellular)
   Genes: Hbal_1604 or Hbal_2840
   KEGG R04095

32. (R)-Methylmalonyl-CoA CoA-carbonylmutase, EC 5.4.99.2
   succinyl-CoA(5-) <-> (R)-methylmalonyl-CoA(5-)  (intracellular)
   Genes: Hbal_1490 or Hbal_1746 or Hbal_1747
   KEGG R00833

33. Methylmalonyl-CoA epimerase, EC 5.1.99.1
   (R)-methylmalonyl-CoA(5-) <-> (S)-methylmalonyl-CoA(5-)  (intracellular)
   Genes: Hbal_1723
   KEGG R02765

34. (S)-3-Hydroxyisobutyryl-CoA hydro-lyase, EC 4.2.1.17
   H2O + methacrylyl-CoA <-> (S)-3-hydroxyisobutyryl-CoA  (intracellular)
   Genes: Hbal_0931
   KEGG R04224

35. 2-methylpropanoyl-CoA:(acceptor) 2,3-oxidoreductase, EC 1.3.8.1, 1.3.8.7, 1.3.99.-, 1.3.99.12
   AH2 + methacrylyl-CoA <-> isobutyryl-CoA + an oxidized electron acceptor  (intracellular)
   Genes: Hbal_2840 or Hbal_2852
   KEGG R02661

36. (S)-2-methylbutanoyl-CoA:acceptor 2,3-oxidoreductase, EC 1.3.8.1, 1.3.8.7, 1.3.99.12, 1.3.99.2, 1.3.99.3
   AH2 + 2-methylbut-2-enoyl-CoA <-> 2-methylbutanoyl-CoA + an oxidized electron acceptor  (intracellular)
   Genes: Hbal_2840 or Hbal_2852
   KEGG R03172

Genes: Hbal_1617, Hbal_1685, Hbal_2239, Hbal_2244, Hbal_2245, Hbal_1614, Hbal_1615, Hbal_1616, Hbal_1686, Hbal_1687, Hbal_1688, Hbal_0930, Hbal_2198, Hbal_2835, Hbal_1509, MetaCyc_GHMV_1529_MONOMER, Hbal_1594, Hbal_1595, Hbal_2132, Hbal_2015, Hbal_1602, Hbal_1603, Hbal_0931, Hbal_1604, Hbal_2840, Hbal_0316, Hbal_0839, MetaCyc_GHMV_319_MONOMER, Hbal_2700, MetaCyc_GHMV_2745_MONOMER, Hbal_1490, Hbal_1746, Hbal_1747, Hbal_1723, Hbal_1488, Hbal_1489, Hbal_2044, Hbal_2048, Hbal_2744, Hbal_2703, Hbal_2852, MetaCyc_GHMV_346_MONOMER

Subsystem: Valine, leucine and isoleucine degradation